One subsystem of Path2Models BMID000000140962, a genome-scale metabolic model of Geobacter uraniireducens (strain Rf4): 17 reactions and 41 genes.
The model assigns no subsystems; reactions are grouped by the KEGG pathway of their KEGG reaction, so a group may be only a fragment of its pathway. Arrows are two-way because the pipeline did not curate directions.

- H(+) + L-glutamine zwitterion + ADP + phosphate ⇌ NH4(+) + ATP + L-glutamate in the intracellular. L-Glutamate:ammonia ligase (ADP-forming) (EC 6.3.1.2), encoded by Gura_2228 or MetaCyc_GI6A_2259_MONOMER. KEGG R00253.
- H(+) + 2-oxoglutarate + L-glutamine zwitterion + NADPH ⇌ NADP(+) + 2 L-glutamate in the intracellular. L-Glutamate:NADP+ oxidoreductase (transaminating) (EC 1.4.1.13), encoded by Gura_0393 or Gura_2411 or Gura_0111 or Gura_0956 or Gura_2501 or Gura_2800 or Gura_2895 or Gura_3354 or Gura_1346 or Gura_1351 or MetaCyc_GI6A_2528_MONOMER or MetaCyc_GI6A_2532_MONOMER. KEGG R00114.
- H(+) + NADH(2-) + 2-oxoglutarate + L-glutamine zwitterion ⇌ NAD(+) + 2 L-glutamate in the intracellular. L-glutamate:NAD+ oxidoreductase (transaminating) (EC 1.4.1.14), encoded by Gura_0393 or Gura_2411 or Gura_0111 or Gura_0956 or Gura_2501 or Gura_2800 or Gura_2895 or Gura_3354 or Gura_1346 or Gura_1351 or MetaCyc_GI6A_2528_MONOMER. KEGG R00093.
- H2O + NAD(+) + L-glutamate ⇌ H(+) + NADH(2-) + NH4(+) + 2-oxoglutarate in the intracellular. L-glutamate:NAD+ oxidoreductase (deaminating) (EC 1.4.1.2, 1.4.1.3, 1.4.1.4), encoded by Gura_0111 or Gura_0956 or Gura_2895 or Gura_2800 or Gura_0393 or Gura_2411 or Gura_2501 or Gura_3354. KEGG R00243.
- H2O + NADP(+) + L-glutamate ⇌ H(+) + NH4(+) + 2-oxoglutarate + NADPH in the intracellular. L-Glutamate:NADP+ oxidoreductase (deaminating) (EC 1.4.1.13, 1.4.1.2, 1.4.1.3, 1.4.1.4), encoded by Gura_2895 or Gura_2800 or Gura_0111 or Gura_0393 or Gura_0956 or Gura_2411 or Gura_2501 or Gura_3354 or MetaCyc_GI6A_2528_MONOMER or MetaCyc_GI6A_2532_MONOMER or MetaCyc_GI6A_2843_MONOMER. KEGG R00248.
- 2 H(+) + 2 reduced ferredoxin + 2-oxoglutarate + L-glutamine zwitterion ⇌ 2 oxidized ferredoxin + 2 L-glutamate in the intracellular. L-glutamate:ferredoxin oxidoreductase (transaminating) (EC 1.4.7.1), encoded by MetaCyc_GI6A_2528_MONOMER or MetaCyc_GI6A_400_MONOMER. KEGG R00021.
- 8 H(+) + 8 reduced ferredoxin + 16 H2O + 16 ATP + dinitrogen ⇌ 2 NH4(+) + 8 oxidized ferredoxin + 16 ADP + 16 phosphate + H2 in the intracellular. reduced ferredoxin:dinitrogen oxidoreductase (ATP-hydrolysing) (EC 1.18.6.1), encoded by Gura_1175 or Gura_1176 or Gura_1177 or Gura_3889 or MetaCyc_GI6A_1195_MONOMER or MetaCyc_GI6A_1196_MONOMER or MetaCyc_GI6A_1197_MONOMER or MetaCyc_GI6A_1221_MONOMER or MetaCyc_GI6A_3942_MONOMER. KEGG R05185.
- 7 H(+) + nitrite + 6 reduced ferredoxin ⇌ NH4(+) + 6 oxidized ferredoxin + 2 H2O in the intracellular. Ammonia:ferredoxin oxidoreductase (EC 1.7.7.1), encoded by Gura_0664 or Gura_0665. KEGG R00790.
- 6 H(+) + nitrite + 6 ferrocytochrome c ⇌ NH4(+) + 2 H2O + 6 ferricytochrome c in the intracellular. ammonia:ferricytochrome-c oxidoreductase (EC 1.7.2.2), encoded by Gura_0664 or Gura_0665. KEGG R05712.
- H2O + ATP + 6 a reduced flavodoxin + dinitrogen ⇌ 2 NH4(+) + 6 an oxidized flavodoxin + ADP + phosphate in the intracellular. Reduced flavodoxin:dinitrogen oxidoreductase (ATP-hydrolysing) (EC 1.19.6.1), encoded by Gura_1175 or Gura_1176 or Gura_1177 or Gura_3889. KEGG R05186.
- 5 H(+) + 3 NADH(2-) + nitrite ⇌ NH4(+) + 2 H2O + 3 NAD(+) in the intracellular. NIRBD-RXN.c (EC 1.6.6.-, 1.7.1.4), encoded by Gura_0664 or Gura_0665. KEGG R00787.
- 2 H(+) + NADH(2-) + hydroxylamine ⇌ NH4(+) + H2O + NAD(+) in the intracellular. ammonia:NAD+ oxidoreductase (EC 1.7.1.10, 1.7.99.1), encoded by MetaCyc_GI6A_672_MONOMER or MetaCyc_GI6A_1384_MONOMER. KEGG R00143.
- 5 H(+) + nitrite + 3 NADPH ⇌ NH4(+) + 2 H2O + 3 NADP(+) in the intracellular. Nitrite reductase (NAD(P)H) (EC 1.7.1.4), encoded by Gura_0664 or Gura_0665. KEGG R00789.
- 3 H(+) + carbamoyl phosphate(2-) + 2 ADP + phosphate ⇌ CO(2) + NH4(+) + H2O + 2 ATP in the intracellular. Carbon-dioxide:ammonia ligase (ADP-forming,carbamate-phosphorylating) (EC 6.3.4.16), encoded by MetaCyc_GI6A_1885_MONOMER. KEGG R00149.
- H(+) + bicarbonate ⇌ CO(2) + H2O in the intracellular. carbonate hydro-lyase (carbon-dioxide-forming) (EC 1.6.5.4, 4.2.1.1), encoded by Gura_2001 or Gura_3320 or Gura_3684 or MetaCyc_GI6A_200_MONOMER or MetaCyc_GI6A_3368_MONOMER or MetaCyc_GI6A_4142_MONOMER or MetaCyc_GI6A_2025_MONOMER. KEGG R00132, R10092.
- 2 H2O + a nitrile ⇌ NH4(+) + fatty acid anion in the intracellular. Nitrile aminohydrolase (EC 3.5.5.1, 3.5.5.2, 3.5.5.5, 3.5.5.7), encoded by MetaCyc_GI6A_209_MONOMER or MetaCyc_GI6A_1466_MONOMER or MetaCyc_GI6A_3806_MONOMER. KEGG R00540.
- nitrite + H2O + an oxidized electron acceptor ⇌ nitrate + AH2 in the intracellular. nitrite:acceptor oxidoreductase (EC 1.7.99.4), encoded by MetaCyc_GI6A_2819_MONOMER. KEGG R00798.

Subsystem: Nitrogen metabolism